Pathway: Starch and sucrose metabolism - Staphylococcus aureus MS4
KEGG pathway sams00500
Organism: Staphylococcus aureus MS4 (Prokaryotes > Bacteria > Bacilli > Staphylococcus)
Derived from the reference map by orthology, which does not show that the pathway is active here.
Class: Metabolism > Carbohydrate metabolism

[Reactions]
* D-Glucose 1-phosphate => UDP-glucose. UTP + D-Glucose 1-phosphate <=> Diphosphate + UDP-glucose (R00289, EC 2.7.7.9). Catalysed by UTP--glucose-1-phosphate uridylyltransferase: NI36_12455.
* D-Glucose 1-phosphate <=> D-Glucose 6-phosphate (R08639, EC 5.4.2.2). Catalysed by phosphoglucomutase: NI36_12410.
* D-Glucose => D-Glucose 6-phosphate. ATP + D-Glucose <=> ADP + D-Glucose 6-phosphate (R00299, EC 2.7.1.2). Catalysed by glucokinase: NI36_08345.
* D-Glucose 6-phosphate <=> D-Fructose 6-phosphate (R00771, EC 5.3.1.9). Catalysed by glucose-6-phosphate isomerase: NI36_04555.
* alpha,alpha'-Trehalose 6-phosphate => D-Glucose + D-Glucose 6-phosphate. H2O + alpha,alpha'-Trehalose 6-phosphate <=> D-Glucose + D-Glucose 6-phosphate (R00837, EC 3.2.1.93). Catalysed by trehalose-6-phosphate hydrolase: NI36_02230.
* alpha,alpha-Trehalose => alpha,alpha'-Trehalose 6-phosphate. alpha,alpha-Trehalose + Protein N(pi)-phospho-L-histidine <=> alpha,alpha'-Trehalose 6-phosphate + Protein histidine (R02780, EC 2.7.1.201). Catalysed by sugar PTS system EIIA component: NI36_07025; trehalose PTS system EIIBC or EIIBCA component: NI36_02225.
* 6-Phospho-beta-D-glucosyl-(1,4)-D-glucose => D-Glucose 6-phosphate + D-Glucose. 6-Phospho-beta-D-glucosyl-(1,4)-D-glucose + H2O <=> D-Glucose + D-Glucose 6-phosphate (R00839, EC 3.2.1.86). Catalysed by 6-phospho-beta-glucosidase: NI36_01230.
* Maltose => D-Glucose. Maltose + H2O <=> 2 D-Glucose (R00028, EC 3.2.1.20). Catalysed by alpha-glucosidase: NI36_08140.
* Maltose => Maltose 6'-phosphate. Protein N(pi)-phospho-L-histidine + Maltose <=> Protein histidine + Maltose 6'-phosphate (R04111, EC 2.7.1.208). Catalysed by alpha-glucoside PTS system EIICB component: NI36_11475; sugar PTS system EIIA component: NI36_07025; maltose/glucose PTS system EIICB component: NI36_01105.
* Sucrose => D-Glucose + D-Fructose. Sucrose + H2O <=> D-Fructose + D-Glucose (R00801, EC 3.2.1.20). Catalysed by alpha-glucosidase: NI36_08140.
* Sucrose => Sucrose 6-phosphate. Sucrose + Protein N(pi)-phospho-L-histidine <=> Sucrose 6-phosphate + Protein histidine (R00811, EC 2.7.1.211). Catalysed by sucrose PTS system EIIBCA or EIIBC component: NI36_00880, NI36_11780.
